One subsystem of . (ModelSEED/MicrobiomeNotebooks), a genome-scale metabolic model of Olsenella uli DSM 7084: 6 reactions.
The model file names no subsystems; reactions are grouped by the subsystem or pathway that their identifiers have in BiGG, VMH, KEGG or MetaCyc, so a group may be only a fragment of its pathway.

- ATP + H+ + Cobinamide => Triphosphate + Adenosyl cobinamide in the cytosol. ATP:cobinamide Cobeta-adenosyltransferase (EC 2.5.1.17), no gene assigned.
- Adenosyl cobinamide + ATP => Adenosyl cobinamide phosphate + ADP + H+ in the cytosol. Adenosyl cobinamide kinase (EC 2.7.1.156), no gene assigned.
- GTP + Adenosyl cobinamide phosphate => Adenosylcobinamide-GDP + PPi + H+ in the cytosol. Adenosyl cobinamide phosphate guanyltransferase (EC 2.7.7.62), no gene assigned.
- alpha-Ribazole + Adenosylcobinamide-GDP => H+ + GMP + Calomide in the cytosol. Adenosylcobalamin 5'-phosphate synthase (EC 2.7.8.26), no gene assigned.
- Nicotinate ribonucleotide + Dimethylbenzimidazole => H+ + Niacin + alpha-Ribazole 5'-phosphate in the cytosol. Nicotinate-nucleotide:dimethylbenzimidazole phospho-D-ribosyltransferase (EC 2.4.2.21), no gene assigned.
- alpha-Ribazole 5'-phosphate + H2O => alpha-Ribazole + Phosphate in the cytosol. alpha-ribazole 5-phosphate phosphatase (EC 3.1.3.73), no gene assigned.

Subsystem: Porphyrin and chlorophyll metabolism